One subsystem of GintestinalisAssemblageADH (maureencarey/paradigm), a genome-scale metabolic model of an organism or community that the file does not name: 13 reactions and 3 genes.
The model file names no subsystems; reactions are grouped by the subsystem or pathway that their identifiers have in BiGG, VMH, KEGG or MetaCyc, so a group may be only a fragment of its pathway.

1. Acetyl-CoA acyltransferase (hexadecanoyl-CoA), (r)
   3-Oxooctadecanoyl-CoA + CoA → Acetyl-CoA + Palmitoyl-CoA (n-C16:0CoA)  (cytosol)
   Genes: DHA2_152279-t26_1-p1

2. Acetyl-CoA C-acyltransferase (butanoyl-CoA) (r), EC 2.3.1.16, 2.3.1.9
   Acetyl-CoA + Butanoyl-CoA → 3-Oxohexanoyl-CoA + CoA  (cytosol)
   Genes: DHA2_152279-t26_1-p1

3. Acetyl-CoA C-acyltransferase (hexanoyl-CoA) (r), EC 2.3.1.9
   Acetyl-CoA + Hexanoyl-CoA (n-C6:0CoA) → 3-Oxooctanoyl-CoA + CoA  (cytosol)
   Genes: DHA2_152279-t26_1-p1

4. Acetyl-CoA C-acyltransferase (3-oxovaleryl-CoA)
   Acetyl-CoA + Propanoyl-CoA → 3-Ocopentanoyl-CoA + CoA  (cytosol)
   Genes: DHA2_152279-t26_1-p1

5. Acetyl-CoA C-acetyltransferase, EC 2.3.1.9
   2 Acetyl-CoA → Acetoacetyl-CoA + CoA  (cytosol)
   Genes: DHA2_152279-t26_1-p1

6. 3-ketoacyl-CoA thiolase, EC 2.3.1.9
   Acetoacetyl-CoA + CoA → 2 Acetyl-CoA  (cytosol)
   Genes: DHA2_152279-t26_1-p1

7. Acetyl-CoA carboxylase, EC 6.4.1.2
   Acetyl-CoA + ATP + Bicarbonate → ADP + H+ + Malonyl CoA C24H33N7O19P3S + Phosphate  (cytosol)
   Genes: DHA2_113021-t26_1-p1 or DHA2_151209-t26_1-p1

8. Malonyl-CoA-ACP transacylase, EC 2.3.1.39, 2.3.1.86, 2.3.1.85, 2.3.1.-, 2.3.1.0
   Acyl carrier protein + Malonyl CoA C24H33N7O19P3S → CoA + Malonyl-[acyl-carrier protein]  (cytosol)

9. Acetyl-CoA C-acyltransferase (octanoyl-CoA) (r), EC 2.3.1.16, 2.3.1.9
   Acetyl-CoA + Octanoyl-CoA (n-C8:0CoA) → 3-Oxodecanoyl-CoA + CoA  (cytosol)
   Genes: DHA2_152279-t26_1-p1

10. Acetyl-CoA C-acyltransferase (decanoyl-CoA) (r), EC 2.3.1.9
   Acetyl-CoA + Decanoyl-CoA (n-C10:0CoA) → 3-Oxododecanoyl-CoA + CoA  (cytosol)
   Genes: DHA2_152279-t26_1-p1

11. Acetyl-CoA C-acyltransferase (dodecanoyl-CoA) (r), EC 2.3.1.16, 2.3.1.9
   Acetyl-CoA + Dodecanoyl-CoA (n-C12:0CoA) → 3-Oxotetradecanoyl-CoA + CoA  (cytosol)
   Genes: DHA2_152279-t26_1-p1

12. Acetyl-CoA C-acyltransferase (tetradecanoyl-CoA) (r), EC 2.3.1.16, 2.3.1.155, 2.3.1.9
   Acetyl-CoA + Tetradecanoyl-CoA (n-C14:0CoA) → 3-Oxohexadecanoyl-CoA + CoA  (cytosol)
   Genes: DHA2_152279-t26_1-p1

13. Acetyl-CoA ACP transacylase, EC 2.3.1.179, 2.3.1.38, 2.3.1.180, 2.3.1.41, 2.3.1.86, 2.3.1.85, 2.3.1.-
   Acyl carrier protein + Acetyl-CoA → Acetyl-ACP + CoA  (cytosol)

Subsystem: Membrane Lipid Metabolism